Path2Models BMID000000142243: C5-Branched dibasic acid metabolism
Organism: Desulfitobacterium dichloroeliminans (strain LMG P-21439 / DCA1)
5 reactions and 10 genes.
The model assigns no subsystems; reactions are grouped by the KEGG pathway of their KEGG reaction, so a group may be only a fragment of its pathway. Arrows are two-way because the pipeline did not curate directions.

- H2O + citraconate(2-) ⇌ D-erythro-3-methylmalate(2-) in the intracellular. R03898 (EC 4.2.1.35), encoded by Desdi_1617 or Desdi_1618.
- NADH(2-) + CO(2) + 2-oxobutanoate ⇌ D-erythro-3-methylmalate(2-) + NAD(+) in the intracellular. (2R,3S)-3-methylmalate:NAD+ oxidoreductase (EC 1.1.1.85, 1.1.1.n5), encoded by Desdi_1619.
- H2O + citraconate(2-) ⇌ D-citramalate(2-) in the intracellular. (R)-2-Methylmalate hydro-lyase (EC 4.2.1.35), encoded by Desdi_1617 or Desdi_1618.
- H(+) + 2 pyruvate ⇌ CO(2) + 2-acetyllactate in the intracellular. pyruvate:pyruvate acetaldehydetransferase (decarboxylating) (EC 2.2.1.6, 4.1.3.18), encoded by Desdi_0676 or Desdi_1614 or Desdi_1615 or Desdi_2517 or Desdi_2518.
- CoA + itaconate(2-) + ATP ⇌ itaconyl-CoA(5-) + ADP + phosphate in the intracellular. Itaconate:CoA ligase (ADP-forming) (EC 6.2.1.5), encoded by Desdi_2156 or Desdi_2158.